One subsystem of AGORA2 Escherichia coli P0304799 3, a genome-scale metabolic model of Escherichia coli P0304799 3, version 2.01: 4 reactions and 3 genes.

- Dimethylallyl diphosphate + Isopentenyl diphosphate -> Geranyl diphosphate + Diphosphate in the cytosol. Dimethylallyltranstransferase (EC 2.5.1.1), encoded by ECP03047993_RS05490 and unknown gene and ECP03047993_RS21290 and unknown gene.
- Geranyl diphosphate + Isopentenyl diphosphate -> Farnesyl diphosphate + Diphosphate in the cytosol. Geranyltranstransferase (EC 2.5.1.10), encoded by unknown gene and ECP03047993_RS05490 and ECP03047993_RS21290 and unknown gene.
- Farnesyl diphosphate + Isopentenyl diphosphate -> 2-trans,6-trans,10-trans-geranylgeranyl diphosphate(3-) + Diphosphate in the cytosol. Farnesyltranstransferase (EC 2.5.1.29), encoded by ECP03047993_RS21290.
- Farnesyl diphosphate + Isopentenyl diphosphate -> Diphosphate + trans,trans,cis-Geranylgeranyl diphosphate in the cytosol. Farnesyltranstransferase (Trans, Trans, Cis-Geranylgeranyl Diphosphate-Generating) (EC 2.5.1.-), encoded by ECP03047993_RS04040.

Genes: ECP03047993_RS05490, ECP03047993_RS21290, ECP03047993_RS04040

Subsystem: Cholesterol metabolism